Lactobacillus paracollinoides DSM 15502 = JCM 11969 (Tjmoutinho/Lactobacillus): Valine, leucine and isoleucine biosynthesis
Organism: Secundilactobacillus paracollinoides DSM 15502 = JCM 11969
7 reactions and 12 genes.
The model file names no subsystems; reactions are grouped by the subsystem or pathway that their identifiers have in BiGG, VMH, KEGG or MetaCyc, so a group may be only a fragment of its pathway.

- H2O + Acetyl-CoA + 3-Methyl-2-oxobutanoate -> CoA + H+ + 2-Isopropylmalate in the cytosol. acetyl-CoA:3-methyl-2-oxobutanoate C-acetyltransferase (thioester-hydrolysing, carboxymethyl-forming) (EC 2.3.3.13, 4.1.3.12), encoded by 1423785_._3_._peg_._1707 or 1423785_._3_._peg_._1708 or 1423785_._3_._peg_._1709.
- 2-Isopropylmalate <-> H2O + 2-Isopropylmaleate in the cytosol. 2-Isopropylmalate hydro-lyase (EC 4.2.1.33), encoded by 1423785_._3_._peg_._1702 or (1423785_._3_._peg_._1703 or 1423785_._3_._peg_._1704 or 1423785_._3_._peg_._1705) or ((1423785_._3_._peg_._1703 or 1423785_._3_._peg_._1704 or 1423785_._3_._peg_._1705) and 1423785_._3_._peg_._1702).
- 3-Isopropylmalate <-> H2O + 2-Isopropylmaleate in the cytosol. 3-Isopropylmalate hydro-lyase (EC 4.2.1.33), encoded by 1423785_._3_._peg_._1702 or (1423785_._3_._peg_._1703 or 1423785_._3_._peg_._1704 or 1423785_._3_._peg_._1705) or ((1423785_._3_._peg_._1703 or 1423785_._3_._peg_._1704 or 1423785_._3_._peg_._1705) and 1423785_._3_._peg_._1702).
- NAD + 3-Isopropylmalate <-> NADH + H+ + 2-isopropyl-3-oxosuccinate in the cytosol. 3-Isopropylmalate:NAD+ oxidoreductase (EC 1.1.1.85), encoded by 1423785_._3_._peg_._1706 or 1423785_._3_._peg_._1706.
- H+ + 2-isopropyl-3-oxosuccinate -> CO2 + 4MOP in the cytosol. 2-Oxo-4-methyl-3-carboxypentanoate decarboxylation, encoded by 1423785_._3_._peg_._1706.
- 2,3-Dihydroxy-3-methylvalerate -> H2O + 3MOP in the cytosol. (R)-2,3-Dihydroxy-3-methylpentanoate hydro-lyase (EC 4.2.1.9), encoded by 1423785_._3_._peg_._1347 or 1423785_._3_._peg_._1348 or 1423785_._3_._peg_._3702 or 1423785_._3_._peg_._3703.
- NADH + CO2 + 2-Oxobutyrate <-> NAD + D-erythro-3-Methylmalate in the cytosol. (2R,3S)-3-methylmalate:NAD+ oxidoreductase (EC 1.1.1.85), encoded by 1423785_._3_._peg_._1706.

Genes: 1423785_._3_._peg_._1707, 1423785_._3_._peg_._1708, 1423785_._3_._peg_._1709, 1423785_._3_._peg_._1702, 1423785_._3_._peg_._1703, 1423785_._3_._peg_._1704, 1423785_._3_._peg_._1705, 1423785_._3_._peg_._1706, 1423785_._3_._peg_._1347, 1423785_._3_._peg_._1348, 1423785_._3_._peg_._3702, 1423785_._3_._peg_._3703